Glycine, serine and threonine metabolism in Maribacter sp. (strain HTCC2170 / KCCM 42371)
Subsystem of Path2Models BMID000000141001, a genome-scale metabolic model of Maribacter sp. (strain HTCC2170 / KCCM 42371). It holds 33 reactions and 61 genes.
The model assigns no subsystems; reactions are grouped by the KEGG pathway of their KEGG reaction, so a group may be only a fragment of its pathway. Arrows are two-way because the pipeline did not curate directions.

1. L-serine hydro-lyase (adding homocysteine; L-cystathionine-forming), EC 4.2.1.22
   H2O + L-cystathionine dizwitterion <-> homocysteine zwitterion + L-serine  (intracellular)
   Genes: FB2170_12721 or MetaCyc_GH3X_2490_MONOMER or MetaCyc_GH3X_2780_MONOMER

2. Trimethylaminoacetate:L-homosysteine S-methyltransferase, EC 2.1.1.5
   homocysteine zwitterion + betaine <-> N,N-dimethylglycine zwitterion + L-methionine zwitterion  (intracellular)
   Genes: FB2170_17131 or FB2170_17141

3. 5,10-Methylenetetrahydrofolate:glycine hydroxymethyltransferase, EC 2.1.2.1
   (6R)-5,10-methylenetetrahydrofolate + H2O + glycine <-> L-serine + (6S)-5,6,7,8-tetrahydrofolate  (intracellular)
   Genes: FB2170_13241 or FB2170_15133 or MetaCyc_GH3X_2883_MONOMER or MetaCyc_GH3X_2884_MONOMER

4. L-serine ammonia-lyase, EC 4.2.1.13, 4.3.1.15, 4.3.1.17, 4.3.1.19
   NH4(+) + pyruvate <-> L-serine  (intracellular)
   Genes: FB2170_04115 or FB2170_12951 or FB2170_09471 or FB2170_12281 or MetaCyc_GH3X_1102_MONOMER or MetaCyc_GH3X_2826_MONOMER

5. CDP-diacylglycerol:L-serine 3-phosphatidyltransferase, EC 2.7.8.8
   H(+) + CMP + 3-sn-phosphatidyl-L-serine <-> a CDP-diacylglycerol + L-serine  (intracellular)
   Genes: FB2170_00565 or MetaCyc_GH3X_391_MONOMER

6. L-serine hydro-lyase [adding 1-C-(indol-3-yl)glycerol 3-phosphate; L-tryptophan and glyceraldehyde-3-phosphate-forming], EC 4.2.1.20
   H2O + D-glyceraldehyde 3-phosphate + L-tryptophan zwitterion <-> L-serine + (1S,2R)-1-C-(indol-3-yl)glycerol 3-phosphate(2-)  (intracellular)
   Genes: FB2170_09386 or FB2170_16306 or FB2170_16311 or MetaCyc_GH3X_40_MONOMER or MetaCyc_GH3X_41_MONOMER or MetaCyc_GH3X_2134_MONOMER

7. L-serine hydro-lyase (adding hydrogen sulfide, L-cysteine-forming), EC 4.2.1.22, 4.4.1.1
   H2O + L-cysteine zwitterion <-> H(+) + L-serine + hydrogen sulfide  (intracellular)
   Genes: FB2170_12721

8. L-Serine:glyoxylate aminotransferase, EC 2.6.1.45
   L-serine + glyoxylate <-> glycine + 3-hydroxypyruvate  (intracellular)
   Genes: FB2170_13241

9. L-Allothreonine acetaldehyde-lyase, EC 4.1.2.48, 4.1.2.49, 4.1.2.5
   glycine + acetaldehyde <-> L-allothreonine zwitterion  (intracellular)
   Genes: FB2170_12746 or MetaCyc_GH3X_2785_MONOMER

10. L-threonine acetaldehyde-lyase (glycine-forming), EC 4.1.2.48, 4.1.2.5
   glycine + acetaldehyde <-> L-threonine zwitterion  (intracellular)
   Genes: FB2170_12746

11. L-threonine ammonia-lyase (2-oxobutanoate-forming), EC 4.3.1.19
   NH4(+) + 2-oxobutanoate <-> L-threonine zwitterion  (intracellular)
   Genes: FB2170_09471 or FB2170_12281 or MetaCyc_GH3X_1102_MONOMER or MetaCyc_GH3X_2151_MONOMER or MetaCyc_GH3X_2694_MONOMER or MetaCyc_GH3X_2826_MONOMER

12. O-phospho-L-homoserine phosphate-lyase (adding water;L-threonine-forming), EC 4.2.3.1, 4.2.99.2
   O-phosphonato-L-homoserine(2-) + H2O <-> L-threonine zwitterion + phosphate  (intracellular)
   Genes: FB2170_15128 or MetaCyc_GH3X_3261_MONOMER

13. L-threonine:NAD+ oxidoreductase, EC 1.1.1.103
   2 H(+) + NADH(2-) + L-2-amino-3-oxobutanoate <-> L-threonine zwitterion + NAD(+)  (intracellular)
   Genes: MetaCyc_GH3X_1169_MONOMER

14. 3-Phospho-D-glycerate:NAD+ 2-oxidoreductase, EC 1.1.1.95
   H(+) + NADH(2-) + 3-phospho-hydroxypyruvate <-> 3-phospho-D-glycerate + NAD(+)  (intracellular)
   Genes: FB2170_04230 or FB2170_10731 or FB2170_13643 or MetaCyc_GH3X_2396_MONOMER or MetaCyc_GH3X_2963_MONOMER

15. 2-Phospho-D-glycerate 2,3-phosphomutase, EC 5.4.2.1, 5.4.2.4
   3-phospho-D-glycerate <-> 2-phospho-D-glycerate  (intracellular)
   Genes: FB2170_16671 or MetaCyc_GH3X_113_MONOMER

16. ATP:(R)-glycerate 2-phosphotransferase, EC 2.7.1.165, 2.7.1.31
   H(+) + 2-phospho-D-glycerate + ADP <-> D-glycerate + ATP  (intracellular)
   Genes: MetaCyc_GH3X_1557_MONOMER

17. ATP:(R)-glycerate 3-phosphotransferase, EC 2.7.1.31
   H(+) + 3-phospho-D-glycerate + ADP <-> D-glycerate + ATP  (intracellular)
   Genes: FB2170_06465

18. D-Glycerate:NAD+ 2-oxidoreductase, EC 1.1.1.26, 1.1.1.29, 1.1.1.79, 1.1.1.81
   H(+) + NADH(2-) + 3-hydroxypyruvate <-> D-glycerate + NAD(+)  (intracellular)
   Genes: FB2170_11281

19. D-Glycerate:NADP+ 2-oxidoreductase, EC 1.1.1.79, 1.1.1.81, 1.1.1.92
   H(+) + 3-hydroxypyruvate + NADPH <-> D-glycerate + NADP(+)  (intracellular)
   Genes: FB2170_11281

20. L-Aspartate-4-semialdehyde:NADP+ oxidoreductase (phosphorylating), EC 1.2.1.11
   H(+) + 4-phosphonato-L-aspartic acid(2-) + NADPH <-> L-aspartate 4-semialdehyde + NADP(+) + phosphate  (intracellular)
   Genes: FB2170_06325 or MetaCyc_GH3X_1529_MONOMER

21. L-Homoserine:NAD+ oxidoreductase, EC 1.1.1.3
   H(+) + NADH(2-) + L-aspartate 4-semialdehyde <-> L-homoserine zwitterion + NAD(+)  (intracellular)
   Genes: FB2170_15118

22. ATP:L-homoserine O-phosphotransferase, EC 2.7.1.39
   H(+) + O-phosphonato-L-homoserine(2-) + ADP <-> ATP + L-homoserine zwitterion  (intracellular)
   Genes: FB2170_15123 or MetaCyc_GH3X_3260_MONOMER

23. L-homoserine:NADP+ oxidoreductase, EC 1.1.1.3
   H(+) + L-aspartate 4-semialdehyde + NADPH <-> L-homoserine zwitterion + NADP(+)  (intracellular)
   Genes: FB2170_15118 or MetaCyc_GH3X_219_MONOMER or MetaCyc_GH3X_3259_MONOMER

24. dihydrolipoylprotein:NAD+ oxidoreductase, EC 1.8.1.4
   H(+) + NADH(2-) + lipoylprotein <-> dihydrolipoylprotein + NAD(+)  (intracellular)
   Genes: FB2170_12491 or FB2170_15363

25. S-aminomethyldihydrolipoylprotein:(6S)-tetrahydrofolate aminomethyltransferase (ammonia-forming), EC 2.1.2.10
   NH4(+) + dihydrolipoylprotein + (6R)-5,10-methylenetetrahydrofolate <-> (6S)-5,6,7,8-tetrahydrofolate + S(8)-aminomethyldihydrolipoylprotein  (intracellular)
   Genes: FB2170_15133 or FB2170_13241

26. glycine:lipoylprotein oxidoreductase (decarboxylating and acceptor-aminomethylating), EC 1.4.4.2
   CO(2) + S(8)-aminomethyldihydrolipoylprotein <-> glycine + lipoylprotein  (intracellular)
   Genes: FB2170_02695

27. Acetyl-CoA:glycine C-acetyltransferase, EC 2.3.1.29, 2.3.1.37
   H(+) + CoA + L-2-amino-3-oxobutanoate <-> acetyl-CoA(4-) + glycine  (intracellular)
   Genes: FB2170_06525 or FB2170_12716 or MetaCyc_GH3X_1570_MONOMER

28. O-phospho-L-serine phosphohydrolase, EC 3.1.3.2, 3.1.3.26, 3.1.3.3, 3.1.3.8
   H2O + O-phospho-L-serine <-> L-serine + phosphate  (intracellular)
   Genes: MetaCyc_GH3X_2963_MONOMER

29. ATP:L-aspartate 4-phosphotransferase, EC 2.7.2.4
   ATP + L-aspartate(1-) <-> 4-phosphonato-L-aspartic acid(2-) + ADP  (intracellular)
   Genes: FB2170_04270 or FB2170_15118 or MetaCyc_GH3X_219_MONOMER or MetaCyc_GH3X_1133_MONOMER or MetaCyc_GH3X_3259_MONOMER

30. 3-Phosphoserine:2-oxoglutarate aminotransferase, EC 2.6.1.52
   2-oxoglutarate + O-phospho-L-serine <-> 3-phospho-hydroxypyruvate + L-glutamate  (intracellular)
   Genes: FB2170_10736 or MetaCyc_GH3X_2397_MONOMER

31. L-2,4-diaminobutanoate carboxy-lyase, EC 4.1.1.86
   H(+) + L-2,4-diazaniumylbutyrate <-> CO(2) + propane-1,3-diamine  (intracellular)
   Genes: FB2170_13988 or MetaCyc_GH3X_3410_MONOMER

32. L-cystathionine cysteine-lyase (deaminating; 2-oxobutanoate-forming), EC 4.4.1.1
   H2O + L-cystathionine dizwitterion <-> NH4(+) + 2-oxobutanoate + L-cysteine zwitterion  (intracellular)
   Genes: MetaCyc_GH3X_1166_MONOMER

33. aminoacetone:oxygen oxidoreductase(deaminating), EC 1.4.3.21, 1.4.3.4
   NH4(+) + hydrogen peroxide + methylglyoxal <-> ammonioacetone + H2O + dioxygen  (intracellular)
   Genes: FB2170_14723